AGORA2 Streptococcus sanguinis SK72: Glycolysis/gluconeogenesis
Organism: Streptococcus sanguinis SK72
33 reactions and 50 genes.

1. 6-phospho-beta-glucosidase (6PHBG), EC 3.2.1.86
   H2O + Salicin 6-phosphate -> 2-(Hydroxymethyl)phenol + D-Glucose 6-phosphate  (cytosol)
   Genes: WP_032913702.1 or HMPREF9381_RS10100 or HMPREF9381_RS10170 or WP_002896545.1

2. alpha-D-Glucose 6-phosphate ketol-isomerase (G6PI), EC 5.3.1.9
   D-Glucose 6-phosphate <-> beta-D-glucose 6-phosphate  (cytosol)
   Genes: WP_032913673.1 or HMPREF9381_RS01645

3. beta-D-Glucose 6-phosphate ketol-isomerase (G6PI3), EC 5.3.1.9
   beta-D-glucose 6-phosphate <-> D-Fructose 6-phosphate  (cytosol)
   Genes: HMPREF9381_RS01645 or WP_032913673.1

4. Phosphofructokinase (PFK), EC 2.7.1.11
   ATP + D-Fructose 6-phosphate -> ADP + D-Fructose 1,6-bisphosphate + H+  (cytosol)
   Genes: 888809.3.682_22.peg

5. Fructose-Bisphosphate Aldolase (FBA), EC 4.1.2.13
   D-Fructose 1,6-bisphosphate <-> Dihydroxyacetone phosphate + Glyceraldehyde 3-phosphate  (cytosol)
   Genes: 888809.3.1773_5.peg

6. Triose-Phosphate Isomerase (TPI), EC 5.3.1.1
   Dihydroxyacetone phosphate <-> Glyceraldehyde 3-phosphate  (cytosol)
   Genes: 888809.3.693_45.peg

7. glyceraldehyde-3-phosphate dehydrogenase (NADP+) irreversible (D_GLY3PRi)
   Glyceraldehyde 3-phosphate + H2O + NADP+ -> 3-Phospho-D-glycerate + 2 H+ + NADPH  (cytosol)
   Genes: HMPREF9381_RS08370

8. Phosphoglycerate Kinase (PGK), EC 2.7.2.3
   3-Phospho-D-glycerate + ATP <-> 3-Phospho-D-glyceroyl phosphate + ADP  (cytosol)
   Genes: 888809.3.166_30.peg

9. Glyceraldehyde-3-Phosphate Dehydrogenase (GAPD), EC 1.2.1.12, 1.2.1.59
   Glyceraldehyde 3-phosphate + NAD+ + phosphate <-> 3-Phospho-D-glyceroyl phosphate + H+ + NADH  (cytosol)

10. D-Glyceraldehyde-3-phosphate:NADP+ oxidoreductase(phosphorylating) (GAPD_NADP), EC 1.2.1.13, 1.2.1.59
   Glyceraldehyde 3-phosphate + NADP+ + phosphate <-> 3-Phospho-D-glyceroyl phosphate + H+ + NADPH  (cytosol)
   Genes: 888809.3.611_12.peg

11. Phosphoglycerate Mutase (PGM), EC 5.4.2.1, 5.4.2.11, 5.4.2.12
   D-Glycerate 2-phosphate <-> 3-Phospho-D-glycerate  (cytosol)
   Genes: 888809.3.531_33.peg

12. Fructose-Bisphosphatase (FBP), EC 3.1.3.11
   D-Fructose 1,6-bisphosphate + H2O -> D-Fructose 6-phosphate + phosphate  (cytosol)
   Genes: 888809.3.873_9.peg

13. Glucose-6-Phosphate Isomerase (PGI), EC 5.3.1.9
   D-Glucose 6-phosphate <-> D-Fructose 6-phosphate  (cytosol)
   Genes: 888809.3.1982_27.peg

14. Phosphoglucomutase (PGMT), EC 5.4.2.2, 5.4.2.5, 5.4.2.8
   D-Glucose 1-phosphate <-> D-Glucose 6-phosphate  (cytosol)
   Genes: WP_002904522.1 or HMPREF9381_RS06475

15. Salicin 6 phosphate glucohydrolase (6PHBG2), EC 3.2.1.86
   H2O + Salicin 6-phosphate -> 2-(Hydroxymethyl)phenol + beta-D-glucose 6-phosphate  (cytosol)
   Genes: (HMPREF9381_RS10170 or WP_002896545.1 or WP_032913702.1 or HMPREF9381_RS10100) or (HMPREF9381_RS10170 or WP_002896545.1 or WP_032913702.1 or HMPREF9381_RS10100)

16. Arbutin 6-phosphate glucohydrolase (AB6PGH), EC 3.2.1.86
   Arbutin 6-phosphate + H2O -> D-Glucose 6-phosphate + Hydroquinone  (cytosol)
   Genes: HMPREF9381_RS10170 or WP_002896545.1 or WP_032913702.1 or HMPREF9381_RS10100

17. Arbutin 6-phosphate glucohydrolase (AB6PGH2), EC 3.2.1.86
   Arbutin 6-phosphate + H2O -> beta-D-glucose 6-phosphate + Hydroquinone  (cytosol)
   Genes: (HMPREF9381_RS10170 or WP_002896545.1 or WP_032913702.1 or HMPREF9381_RS10100) or (HMPREF9381_RS10100 or WP_032913702.1 or WP_002896545.1 or HMPREF9381_RS10170)

18. Acetyl Coenzyme A Synthetase (ACS), EC 6.2.1.1
   Acetate + ATP + CoA -> Acetyl-CoA + AMP + Diphosphate  (cytosol)

19. pyruvate dehydrogenase (dihydrolipoamide) reversible (PDHbr), EC 2.3.1.12
   S-Acetyldihydrolipoamide + CoA <-> Acetyl-CoA + dihydrolipoamide  (cytosol)
   Genes: HMPREF9381_RS06720 or HMPREF9381_RS06610

20. pyruvate dehydrogenase (dihydrolipoamide dehydrogenase) (PDHc), EC 1.8.1.4
   dihydrolipoamide + NAD+ -> H+ + lipoamide + NADH  (cytosol)
   Genes: HMPREF9381_RS06735 or HMPREF9381_RS06615 or HMPREF9381_RS08175

21. alcohol dehydrogenase (ethanol) (ALCD2x), EC 1.1.1.1, 1.1.1.71
   Ethanol + NAD+ <-> Acetaldehyde + H+ + NADH  (cytosol)
   Genes: (HMPREF9381_RS09545 or HMPREF9381_RS03000 or WP_002898647.1 or HMPREF9381_RS00395 or WP_002903897.1 or HMPREF9381_RS07685) or (WP_002898647.1 or HMPREF9381_RS07685 or WP_002903897.1 or HMPREF9381_RS00395 or HMPREF9381_RS03000 or HMPREF9381_RS09545)

22. 6-phospho-beta-glucosidase (BGLA1), EC 3.2.1.86
   6-Phospho-beta-D-glucosyl-(1,4)-D-glucose + H2O -> D-Glucose 6-phosphate + D-glucose  (cytosol)
   Genes: (WP_002896545.1 or HMPREF9381_RS10170 or HMPREF9381_RS10100 or WP_032913702.1) or (HMPREF9381_RS10100 or WP_032913702.1 or WP_002896545.1 or HMPREF9381_RS10170)

23. aldose 1-epimerase (glucose), reversible (GALM1r), EC 5.1.3.3
   beta D-glucose <-> D-glucose  (cytosol)
   Genes: WP_002905173.1 or HMPREF9381_RS00435

24. Hexokinase (D-Glucose:ATP) (HEX1), EC 2.7.1.1, 2.7.1.2
   ATP + D-glucose -> ADP + D-Glucose 6-phosphate + H+  (cytosol)
   Genes: WP_002904434.1 or HMPREF9381_RS06925

25. Enolase (ENO), EC 4.2.1.11
   D-Glycerate 2-phosphate <-> H2O + Phosphoenolpyruvate  (cytosol)
   Genes: 888809.3.721_3.peg

26. Pyruvate Kinase (PYK), EC 2.7.1.40
   ADP + H+ + Phosphoenolpyruvate -> ATP + Pyruvate  (cytosol)
   Genes: 888809.3.683_36.peg

27. L-Lactate Dehydrogenase (LDH_L), EC 1.1.1.27
   L-lactate + NAD+ <-> H+ + NADH + Pyruvate  (cytosol)
   Genes: (DQM63_RS05915 [WP_002895436.1] or HMPREF9381_RS06390) or (DQM63_RS05915 [WP_002895436.1] or HMPREF9381_RS06390)

28. Pyruvate,phosphate dikinase. (PPDK), EC 2.7.9.1
   ATP + phosphate + Pyruvate -> AMP + H+ + Phosphoenolpyruvate + Diphosphate  (cytosol)
   Genes: HMPREF9381_RS07110 or WP_002904395.1

29. phosphoenolpyruvate synthase (PPS), EC 2.7.9.2
   ATP + H2O + Pyruvate -> AMP + 2 H+ + Phosphoenolpyruvate + phosphate  (cytosol)
   Genes: WP_032913569.1 or WP_002902815.1

30. fructose-1-phosphate kinase (FRUK), EC 2.7.1.56
   ATP + D-Fructose 1-phosphate -> ADP + D-Fructose 1,6-bisphosphate + H+  (cytosol)
   Genes: ((WP_002897648.1 or HMPREF9381_RS06970) and (WP_002905076.1 or HMPREF9381_RS04010)) or (HMPREF9381_RS07315 or WP_002904356.1)

31. glucose-1-phosphate adenylyltransferase (GLGC), EC 2.7.7.27
   ATP + D-Glucose 1-phosphate + H+ -> ADP alpha-D-glucoside(2-) + Diphosphate  (cytosol)
   Genes: (WP_002904142.1 or HMPREF9381_RS08360) and HMPREF9381_RS08355

32. ATPD-glucose 6-phosphotransferase (HEXb), EC 2.7.1.1
   ATP + beta D-glucose -> ADP + beta-D-glucose 6-phosphate + H+  (cytosol)
   Genes: WP_002904434.1 or HMPREF9381_RS06925

33. Phosphofructokinase (PFK_2), EC 2.7.1.11
   ATP + D-Tagatose 6-phosphate -> ADP + H+ + D-Tagatose 1,6-biphosphate  (cytosol)
   Genes: ((WP_002897648.1 or HMPREF9381_RS06970) and (WP_002905076.1 or HMPREF9381_RS04010)) or HMPREF9381_RS08025 or (HMPREF9381_RS07315 or WP_002904356.1)